One subsystem of AGORA2 Escherichia coli O104 H4 str 2011C 3493, a genome-scale metabolic model of Escherichia coli O104 H4 str 2011C 3493, version 2.01: 16 reactions and 20 genes.

reaction | equation | compartment | EC | gene rule | PMID
Cytosine Deaminase | cytosine + Water + proton => Ammonium + uracil | cytosol | 3.5.4.1 | O3K_19790 or YP_006780627.1 | -
Pyrimidine-Nucleoside Phosphorylase (Uracil) | hydrogenphosphate + Uridine <=> alpha-D-Ribose 1-phosphate + uracil | cytosol | 2.4.2.2, 2.4.2.3 | O3K_24700 or YP_006781586.1 | -
dCMP deaminase irreversible | dCMP + Water + proton => dUMP + Ammonium | cytosol | - | YP_006778441.1 | -
5-Nucleotidase (dUMP) | dUMP + Water => Deoxyuridine + hydrogenphosphate | cytosol | 3.1.3.5, 3.1.3.89 | (O3K_19090 or YP_006778316.1) or O3K_05810 | -
dCTP aminohydrolase (dUMP-forming) | dCTP + 2 Water => dUMP + Ammonium + Diphosphate | cytosol | - | YP_006778451.1 or O3K_08730 | -
Dihydropyrimidinase (5, 6-Dihydrouracil) | 5,6-dihydrouracil + Water => N-carbamoyl-beta-alaninate + proton | cytosol | 3.5.2.2 | YP_006781755.1 or O3K_25787 or O3K_22880 or O3K_25812 | -
Dihydropyrimidinase (Dihydrothymine) | 5,6-dihydrothymine + Water => 3-Ureidoisobutyrate + proton | cytosol | 3.5.2.2 | O3K_22880 or O3K_25812 or O3K_25787 or YP_006781755.1 | -
DUTP Diphosphatase | dUTP + Water => dUMP + proton + Diphosphate | cytosol | 3.6.1.-, 3.6.1.23, 3.6.1.9 | (O3K_00640 or YP_006776864.1) or O3K_03665 | -
5-Methylcytosine aminohydrolase | 5-Methylcytosine + Water + proton => Ammonium + Thymine | cytosol | 3.5.4.1 | O3K_19790 or YP_006780627.1 | -
Thymidine Phosphorylase | hydrogenphosphate + Thymidine <=> 2-Deoxy-D-ribose 1-phosphate + Thymine | cytosol | 2.4.2.2, 2.4.2.4 | O3K_21635 or YP_006780991.1 | -
5-Nucleotidase (UMP) | Water + UMP => hydrogenphosphate + Uridine | cytosol | 3.1.3.5 | YP_006778316.1 or O3K_19090 | -
5-Nucleotidase (dCMP) | dCMP + Water => Deoxycytidine + hydrogenphosphate | cytosol | 3.1.3.5, 3.1.3.89 | YP_006778316.1 or O3K_19090 | -
Deoxycytidine Deaminase | Deoxycytidine + Water + proton => Deoxyuridine + Ammonium | cytosol | 3.5.4.5 | (YP_006778451.1 or O3K_08730) or O3K_18855 | -
5-Nucleotidase (CMP) | CMP + Water => Cytidine + hydrogenphosphate | cytosol | 3.1.3.5, 3.1.3.91 | O3K_19090 or YP_006778316.1 | -
Cytidine Deaminase | Cytidine + Water + proton => Ammonium + Uridine | cytosol | 3.5.4.5 | (YP_006778451.1 or O3K_08730) or O3K_18855 | -
5-Nucleotidase (dTMP) | dTMP + Water => hydrogenphosphate + Thymidine | cytosol | 3.1.3.35, 3.1.3.5, 3.1.3.89 | O3K_19090 or YP_006778316.1 | -

Genes: O3K_19790, YP_006780627.1, YP_006778451.1, O3K_08730, O3K_18855, YP_006778441.1, YP_006781755.1, O3K_25787, O3K_22880, O3K_25812, O3K_00640, YP_006776864.1, O3K_03665, O3K_19090, YP_006778316.1, O3K_05810, O3K_24700, YP_006781586.1, O3K_21635, YP_006780991.1

Subsystem: Pyrimidine catabolism